Cardiolipin Biosynthesis CL(11:0/13:0/23:0/25:0) (SMP0258066)

Organism: Mus musculus
Category: Metabolite Pathway / Metabolic

Description
Cardiolipin (CL) is an important component of the inner mitochondrial membrane where it constitutes about 20% of the total lipid composition. It is essential for the optimal function of numerous enzymes that are involved in mitochondrial energy metabolism (Wikipedia). Cardiolipin biosynthesis occurs mainly in the mitochondria, but there also exists an alternative synthesis route for CDP-diacylglycerol that takes place in the endoplasmic reticulum. This second route may supplement this pathway. All membrane-localized enzymes are coloured dark green in the image. First, dihydroxyacetone phosphate (or glycerone phosphate) from glycolysis is used by the cytosolic enzyme glycerol-3-phosphate dehydrogenase [NAD(+)] to synthesize sn-glycerol 3-phosphate. Second, the mitochondrial outer membrane enzyme glycerol-3-phosphate acyltransferase esterifies an acyl-group to the sn-1 position of sn-glycerol 3-phosphate to form 1-acyl-sn-glycerol 3-phosphate (lysophosphatidic acid or LPA). Third, the enzyme 1-acyl-sn-glycerol-3-phosphate acyltransferase converts LPA into phosphatidic acid (PA or 1,2-diacyl-sn-glycerol 3-phosphate) by esterifying an acyl-group to the sn-2 position of the glycerol backbone. PA is then transferred to the inner mitochondrial membrane to continue cardiolipin synthesis. Fourth, magnesium-dependent phosphatidate cytidylyltransferase catalyzes the conversion of PA into CDP-diacylglycerol. Fifth, CDP-diacylglycerol--glycerol-3-phosphate 3-phosphatidyltransferase synthesizes phosphatidylglycerophosphate (PGP). Sixth, phosphatidylglycerophosphatase and protein-tyrosine phosphatase dephosphorylates PGP to form phosphatidylglycerol (PG). Last, cardiolipin synthase catalyzes the synthesis of cardiolipin by transferring a phosphatidyl group from a second CDP-diacylglycerol to PG. It requires a divalent metal cation cofactor.

References
PMID 3027100, PMID 3755721, PMID 3015943, PMID 1721057, PMID 16682971, PMID 16141072